Nitrogen cycle - Caldimonas brevitalea
KEGG pathway pbh01310
Organism: Caldimonas brevitalea (Prokaryotes > Bacteria > Betaproteobacteria > Caldimonas)
Projected from a reference pathway through KEGG orthologs, so not all of it need apply to this organism.
Class: Pathway map

Denitrification, nitrate => nitrogen (module M00529, complete in this genome)
1) Nitrate => Nitrite. Nitrite + Acceptor + H2O <=> Nitrate + Reduced acceptor (R00798, EC 1.7.99.-). Catalysed by assimilatory nitrate reductase catalytic subunit: nasA (AAW51_3255); nitrate reductase (cytochrome): napA (AAW51_1621); nitrate reductase (cytochrome), electron transfer subunit: napB (AAW51_1622).
- Alternative to step 1: Nitrate => Nitrite. 2 Ferrocytochrome + Nitrate <=> 2 Ferricytochrome + Nitrite + H2O (R03071, EC 1.9.6.1). Catalysed by nitrate reductase (cytochrome): napA.
2) Nitrite => Nitric oxide. Nitric oxide + H2O + Ferricytochrome c <=> Nitrite + Ferrocytochrome c + H+ (R00783, EC 1.7.2.1). Catalysed by nitrite reductase (NO-forming): nirK (AAW51_4183), AAW51_4186. Alternatively: Nitric oxide + H2O + Oxidized azurin <=> Nitrite + Reduced azurin + H+ (R00785, EC 1.7.2.1). Catalysed by nitrite reductase (NO-forming): nirK, AAW51_4186.
3) Nitric oxide => Nitrous oxide. 2 Nitric oxide + 2 Ferrocytochrome c + 2 H+ <=> Nitrous oxide + 2 Ferricytochrome c + H2O (R00294, EC 1.7.2.5). Catalysed by nitric oxide reductase subunit C: norC (AAW51_4189); nitric oxide reductase subunit B: norB (AAW51_4190), norB (AAW51_4198).
4) Nitrous oxide => Nitrogen. Nitrogen + 2 Ferricytochrome c + H2O <=> Nitrous oxide + 2 Ferrocytochrome c + 2 H+ (R02804, EC 1.7.2.4). Catalysed by nitrous-oxide reductase: nosZ (AAW51_4116).

Further reactions
- Nitrite => Ammonia. Ammonia + 3 NAD+ + 2 H2O <=> Nitrite + 3 NADH + 3 H+ (R00787, EC 1.7.1.15, 1.7.1.4). Catalysed by nitrite reductase (NADH) large subunit: nirB (AAW51_1876); nitrite reductase (NADH) small subunit: nirD (AAW51_1875); nitrite reductase [NAD(P)H] small subunit: nirD (AAW51_3254); nitrite reductase [NAD(P)H] large subunit: nirB (AAW51_3253).

Modules complete in this genome
- Denitrification, nitrate => nitrogen (M00529)
- Assimilatory nitrate reduction, nitrate => ammonia (M00531)
- Dissimilatory nitrate reduction, nitrate => ammonia (M00530)
